Sphingolipid metabolism in Ligilactobacillus agilis
Subsystem of Lactobacillus agilis strain UMNLA5 (Tjmoutinho/Lactobacillus), a genome-scale metabolic model of Ligilactobacillus agilis. It holds 3 reactions and 2 genes.
The model file names no subsystems; reactions are grouped by the subsystem or pathway that their identifiers have in BiGG, VMH, KEGG or MetaCyc, so a group may be only a fragment of its pathway.

reaction | equation | compartment | EC | gene rule | PMID
rxn11567_c: beta-D-Galactosyl-1,4-beta-D-glucosylceramide galactohydrolase | H2O + LacCer ⇌ Galactose + Glucocerebroside | cytosol | 3.2.1.23 | 1601_._10_._peg_._176 | -
rxn11587_c: Digalactosylceramide galactohydrolase | H2O + Digalactosylceramide ⇌ Galactose + Cerebroside | cytosol | 3.2.1.22 | 1601_._10_._peg_._1758 | -
rxn02409_c: beta-D-Galactosyl-1,4-beta-D-glucosylceramide galactohydrolase | H2O + LacCer ⇌ beta D-Galactose + Glucocerebroside | cytosol | 3.2.1.23 | 1601_._10_._peg_._176 | -

Genes: 1601_._10_._peg_._176, 1601_._10_._peg_._1758